Path2Models BMID000000142707: Histidine metabolism
Organism: Clostridium thermocellum (strain DSM 1313 / LMG 6656 / LQ8)
11 reactions and 12 genes.
The model assigns no subsystems; reactions are grouped by the KEGG pathway of their KEGG reaction, so a group may be only a fragment of its pathway. Arrows are two-way because the pipeline did not curate directions.

1. 1-(5-phospho-D-ribosyl)-ATP:diphosphate phospho-alpha-D-ribosyl-transferase (MNXR55088_i), EC 2.4.2.17
   ATP + 5-phosphoribosyl diphosphate ⇌ diphosphate(3-) + 1-(5-phospho-D-ribosyl)-ATP  (intracellular)
   Genes: Clo1313_0421 or Clo1313_0422

2. Phosphoribosyl-ATP pyrophosphohydrolase (MNXR4426_i), EC 3.6.1.31
   H(+) + diphosphate(3-) + 1-(5-phosphoribosyl)-5'-AMP ⇌ 1-(5-phospho-D-ribosyl)-ATP + H2O  (intracellular)
   Genes: Clo1313_0430

3. 5-Amino-2-oxopentanoate:2-oxoglutarate aminotransferase (MNXR31722_i), EC 2.6.1.9
   3-(imidazol-4-yl)-2-oxopropyl phosphate(2-) + L-glutamate ⇌ L-histidinol phosphate(1-) + 2-oxoglutarate  (intracellular)
   Genes: Clo1313_0424 or Clo1313_1619

4. L-Histidinol-phosphate phosphohydrolase (MNXR2969_i), EC 3.1.3.15
   L-histidinol(1+) + phosphate ⇌ L-histidinol phosphate(1-) + H2O  (intracellular)
   Genes: Clo1313_1499

5. D-erythro-1-(Imidazol-4-yl)glycerol 3-phosphate hydro-lyase (MNXR3090_i), EC 4.2.1.19
   3-(imidazol-4-yl)-2-oxopropyl phosphate(2-) + H2O ⇌ D-erythro-1-(imidazol-4-yl)glycerol 3-phosphate(2-)  (intracellular)
   Genes: Clo1313_0425

6. R04558 (MNXR31741_i), EC 2.4.2.-, 4.1.3.-
   H(+) + D-erythro-1-(imidazol-4-yl)glycerol 3-phosphate(2-) + 5-amino-1-(5-phospho-D-ribosyl)imidazole-4-carboxamide(2-) + L-glutamate ⇌ 5-[(5-phospho-1-deoxy-D-ribulos-1-ylimino)methylamino]-1-(5-phospho-D-ribosyl)imidazole-4-carboxamide + L-glutamine zwitterion  (intracellular)
   Genes: Clo1313_0429 or Clo1313_0427

7. N-(5'-Phospho-D-ribosylformimino)-5-amino-1- (5''-phospho-D-ribosyl)-4-imidazolecarboxamide ketol-isomerase (MNXR4439_i), EC 5.3.1.16
   1-(5-phospho-D-ribosyl)-5-[(5-phospho-D-ribosylamino)methylideneamino]imidazole-4-carboxamide(4-) ⇌ 5-[(5-phospho-1-deoxy-D-ribulos-1-ylimino)methylamino]-1-(5-phospho-D-ribosyl)imidazole-4-carboxamide  (intracellular)
   Genes: Clo1313_0428

8. 1-(5-phospho-D-ribosyl)-AMP 1,6-hydrolase (MNXR4424_i), EC 3.5.4.19
   1-(5-phospho-D-ribosyl)-5-[(5-phospho-D-ribosylamino)methylideneamino]imidazole-4-carboxamide(4-) ⇌ 1-(5-phosphoribosyl)-5'-AMP + H2O  (intracellular)
   Genes: Clo1313_0430

9. L-histidine carboxy-lyase (histamine-forming) (MNXR2964_i), EC 4.1.1.22, 4.1.1.28
   H(+) + L-histidine zwitterion ⇌ CO(2) + histaminium  (intracellular)
   Genes: Clo1313_0579

10. L-histidinal:NAD+ oxidoreductase (MNXR59227_i), EC 1.1.1.23
   H2O + L-histidinal + NAD(+) ⇌ 2 H(+) + NADH(2-) + L-histidine zwitterion  (intracellular)
   Genes: Clo1313_0423

11. L-Histidinol:NAD+ oxidoreductase (MNXR58251_i), EC 1.1.1.23
   H(+) + NADH(2-) + L-histidinal ⇌ L-histidinol(1+) + NAD(+)  (intracellular)
   Genes: Clo1313_0423